One subsystem of AGORA2 Streptococcus pneumoniae GA19690, a genome-scale metabolic model of Streptococcus pneumoniae GA19690, version 2.01: 5 reactions and 3 genes.

1. Chloramphenicol Microbiota nitroreduction
   Chloramphenicol + H+ + NADPH ⇌ H2O + NADP+ + Nitrosochloramphenicol  (cytosol)
   Genes: 760800.3.546.peg

2. Clonazepam Microbiota nitroreduction
   Clonazepam + 3 H+ + 3 NADPH ⇌ 7-Aminoclonazepam + 2 H2O + 3 NADP+  (cytosol)
   Genes: 760800.3.546.peg

3. Cytidine Deaminase (Gemcitabine)
   Gemcitabine + H2O + H+ → 2,2-Difluorodeoxyuridine + Ammonium  (cytosol)
   Genes: 760800.3.892.peg

4. B-Galactosidase (Lactulose), Extracellular
   H2O + Lactulose → D-Fructose + D-Galactose  (extracellular space)
   Genes: 760800.3.572_8.peg

5. Nitrazepam Microbiota nitroreduction
   3 H+ + 3 NADPH + Nitrazepam, Benzalin, Neozepam ⇌ 7-Amino Nitrozepam + 2 H2O + 3 NADP+  (cytosol)
   Genes: 760800.3.546.peg

Subsystem: Drug metabolism